KBase model GCF_000265425.1: Reactions with no subsystem (part 1 of 2)
Organism: Terriglobus roseus DSM 18391
197 reactions and 204 genes.

1. FACOAL160(ISO), EC 6.2.1.3
   ATP + CoA + fa6 => PPi + AMP + fa6coa  (cytosol)
   Genes: TERRO_RS08545

2. isohexadecanoyl-1-acylglycerol-3-phosphate O-acyltransferase, EC 2.3.1.51
   fa6coa + 1-isohexadecanoyl-sn-glycerol 3-phosphate => CoA + H+ + 1,2-diisohexadecanoyl-sn-glycerol 3-phosphate  (cytosol)
   Genes: TERRO_RS18530 and TERRO_RS22385 and TERRO_RS21515

3. isohexadecanoyl-phosphatidate cytidylyltransferase, EC 2.7.7.41
   CTP + 1,2-diisohexadecanoyl-sn-glycerol 3-phosphate <=> PPi + H+ + CDP-1,2-diisohexadecanoylglycerol  (cytosol)
   Genes: TERRO_RS04540

4. isohexadecanoyl-CDPdiacylglycerol-serine O-phosphatidyltransferase, EC 2.7.8.8
   L-Serine + CDP-1,2-diisohexadecanoylglycerol => CMP + 2 H+ + Diisohexadecanoylphosphatidylserine  (cytosol)
   Genes: TERRO_RS16775

5. isohexadecanoyl-phosphatidylserine decarboxylase, EC 4.1.1.65
   2 H+ + Diisohexadecanoylphosphatidylserine <=> CO2 + Diisohexadecanoylphosphatidylethanolamine  (cytosol)
   Genes: TERRO_RS16770

6. isohexadecanoyl-CDPdiacylglycerol:sn-glycerol-3-phosphate 3-phosphatidyltransferase, EC 2.7.8.5
   Glycerol-3-phosphate + CDP-1,2-diisohexadecanoylglycerol <=> CMP + Diisohexadecanoylphosphatidylglycerophosphate  (cytosol)
   Genes: TERRO_RS20440 and TERRO_RS13680 and TERRO_RS00125

7. isohexadecanoyl-Phosphatidylglycerophosphate phosphohydrolase, EC 3.1.3.27
   H2O + Diisohexadecanoylphosphatidylglycerophosphate => Phosphate + H+ + Diisohexadecanoylphosphatidylglycerol  (cytosol)
   Genes: TERRO_RS04650

8. isohexadecanoyl-glycerol-3-phosphate O-acyltransferase, EC 2.3.1.15
   Glycerol-3-phosphate + fa6coa => CoA + 1-isohexadecanoyl-sn-glycerol 3-phosphate  (cytosol)
   Genes: TERRO_RS04635 and TERRO_RS20035

9. 14-methyl-pentadecanoyl-ACP:[acyl-carrier-protein] transferase, EC 2.3.1.0
   CoA + 2 H+ + 14-methyl-pentadecanoyl-ACP <=> fa6coa + ACP  (cytosol)
   Genes: TERRO_RS18985

10. [Acyl-carrier-protein] acetyltransferase
   CoA + Myristoyl-ACP <=> Myristoyl-CoA + ACP  (cytosol)
   Genes: TERRO_RS18985

11. myristoyl-glycerol-3-phosphate O-acyltransferase, EC 2.3.1.15
   Glycerol-3-phosphate + Myristoyl-CoA => CoA + 1-tetradecanoyl-sn-glycerol 3-phosphate  (cytosol)
   Genes: TERRO_RS04635 and TERRO_RS20035

12. myristoyl-1-acylglycerol-3-phosphate O-acyltransferase, EC 2.3.1.51
   H+ + Myristoyl-CoA + 1-tetradecanoyl-sn-glycerol 3-phosphate => CoA + 1,2-ditetradecanoyl-sn-glycerol 3-phosphate  (cytosol)
   Genes: TERRO_RS22385 and TERRO_RS18530 and TERRO_RS21515

13. stearyl-ACP:[acyl-carrier-protein] transferase, EC 2.3.1.3
   CoA + H+ + Octodecanoyl-ACP <=> strcoa + ACP  (cytosol)
   Genes: TERRO_RS18985

14. stearoyl-1-acylglycerol-3-phosphate O-acyltransferase, EC 2.3.1.51
   H+ + strcoa + 1-octadecanoyl-sn-glycerol 3-phosphate => CoA + 1,2-dioctadecanoyl-sn-glycerol 3-phosphate  (cytosol)
   Genes: TERRO_RS18530 and TERRO_RS22385 and TERRO_RS21515

15. 13-methyl-tetra-decanoyl-ACP:[acyl-carrier-protein] transferase, EC 2.3.1.0
   CoA + 2 H+ + 13-methyl-tetra-decanoyl-ACP <=> fa3coa + ACP  (cytosol)
   Genes: TERRO_RS18985

16. isopentadecanoyl-glycerol-3-phosphate O-acyltransferase, EC 2.3.1.15
   Glycerol-3-phosphate + fa3coa => CoA + 1-isopentadecanoyl-sn-glycerol 3-phosphate  (cytosol)
   Genes: TERRO_RS04635 and TERRO_RS20035

17. isopentadecanoyl-1-acylglycerol-3-phosphate O-acyltransferase, EC 2.3.1.51
   fa3coa + 1-isopentadecanoyl-sn-glycerol 3-phosphate => CoA + H+ + 1,2-diisopentadecanoyl-sn-glycerol 3-phosphate  (cytosol)
   Genes: TERRO_RS22385 and TERRO_RS18530 and TERRO_RS21515

18. isopentadecanoyl-phosphatidate cytidylyltransferase, EC 2.7.7.41
   CTP + 1,2-diisopentadecanoyl-sn-glycerol 3-phosphate <=> PPi + H+ + CDP-1,2-diisopentadecanoylglycerol  (cytosol)
   Genes: TERRO_RS04540

19. isopentadecanoyl-CDPdiacylglycerol:sn-glycerol-3-phosphate 3-phosphatidyltransferase, EC 2.7.8.5
   Glycerol-3-phosphate + CDP-1,2-diisopentadecanoylglycerol <=> CMP + Diisopentadecanoylphosphatidylglycerophosphate  (cytosol)
   Genes: TERRO_RS20440 and TERRO_RS13680 and TERRO_RS00125

20. isopentadecanoyl-Phosphatidylglycerophosphate phosphohydrolase, EC 3.1.3.27
   H2O + Diisopentadecanoylphosphatidylglycerophosphate => Phosphate + H+ + Diisopentadecanoylphosphatidylglycerol  (cytosol)
   Genes: TERRO_RS04650

21. isopentadecanoyl-CDPdiacylglycerol-serine O-phosphatidyltransferase, EC 2.7.8.8
   L-Serine + CDP-1,2-diisopentadecanoylglycerol => CMP + 2 H+ + Diisopentadecanoylphosphatidylserine  (cytosol)
   Genes: TERRO_RS16775

22. isopentadecanoyl-phosphatidylserine decarboxylase, EC 4.1.1.65
   2 H+ + Diisopentadecanoylphosphatidylserine <=> CO2 + Diisopentadecanoylphosphatidylethanolamine  (cytosol)
   Genes: TERRO_RS16770

23. 2-methylbutanoyl-CoA:[acyl-carrier-protein] transferase, EC 2.3.1.0
   2-Methylbutyryl-CoA + ACP <=> CoA + H+ + 2-methylbutyryl-ACP  (cytosol)
   Genes: TERRO_RS18985

24. 4-methyl-3-oxo-hexanoyl-ACP:malonyl-[acyl-carrier-protein] C-acyltransferase (decarboxylating), EC 2.3.1.0
   Malonyl-acyl-carrierprotein- + 2-methylbutyryl-ACP => CO2 + ACP + 4-methyl-3-oxo-hexanoyl-ACP  (cytosol)
   Genes: TERRO_RS04690 and TERRO_RS20930 and TERRO_RS02735

25. 2-methylpropionyl-CoA:[acyl-carrier-protein] transferase, EC 2.3.1.0
   Isobutyryl-CoA + ACP <=> CoA + H+ + isobutyryl-ACP  (cytosol)
   Genes: TERRO_RS18985

26. 2-methylpropionyl-ACP:malonyl-[acyl-carrier-protein] C-acyltransferase (decarboxylating), EC 2.3.1.0
   Malonyl-acyl-carrierprotein- + isobutyryl-ACP => CO2 + ACP + 4-methyl-3-oxo-pentanoyl-ACP  (cytosol)
   Genes: TERRO_RS04690 and TERRO_RS20930 and TERRO_RS02735

27. 14-methyl-hexa-decanoyl-ACP:[acyl-carrier-protein] transferase, EC 2.3.1.0
   CoA + 2 H+ + 14-methyl-hexa-decanoyl-ACP <=> fa12coa + ACP  (cytosol)
   Genes: TERRO_RS18985

28. anteisoheptadecanoyl-1-acylglycerol-3-phosphate O-acyltransferase, EC 2.3.1.51
   fa12coa + 1-anteisoheptadecanoyl-sn-glycerol 3-phosphate => CoA + H+ + 1,2-dianteisoheptadecanoyl-sn-glycerol 3-phosphate  (cytosol)
   Genes: TERRO_RS22385 and TERRO_RS18530 and TERRO_RS21515

29. anteisoheptadecanoyl-phosphatidate cytidylyltransferase, EC 2.7.7.41
   CTP + 1,2-dianteisoheptadecanoyl-sn-glycerol 3-phosphate <=> PPi + H+ + CDP-1,2-dianteisoheptadecanoylglycerol  (cytosol)
   Genes: TERRO_RS04540

30. anteisoheptadecanoyl-CDPdiacylglycerol-serine O-phosphatidyltransferase, EC 2.7.8.8
   L-Serine + CDP-1,2-dianteisoheptadecanoylglycerol => CMP + 2 H+ + Dianteisoheptadecanoylphosphatidylserine  (cytosol)
   Genes: TERRO_RS16775

31. anteisoheptadecanoyl-phosphatidylserine decarboxylase, EC 4.1.1.65
   2 H+ + Dianteisoheptadecanoylphosphatidylserine <=> CO2 + Dianteisoheptadecanoylphosphatidylethanolamine  (cytosol)
   Genes: TERRO_RS16770

32. GramNegativeBiomass auto biomass
   35.5403 H2O + 40.1102 ATP + 0.00309647 NAD + 0.00309647 NADP + 0.00309647 CoA + 0.00309647 FAD + 0.00309647 Pyridoxal phosphate + 0.00309647 S-Adenosyl-L-methionine + 0.219088 L-Glutamate + 0.00309647 Heme + 0.00309647 Mn2+ + 0.50987 Glycine + 0.00309647 Zn2+ + 0.427934 L-Alanine + 0.135407 GTP + 0.285438 L-Lysine + 0.200831 L-Aspartate + 0.00309647 GSH + 0.00309647 Sulfate + 0.246697 L-Arginine + 0.0841036 CTP + 0.219088 L-Glutamine + 0.179456 L-Serine + 0.00309647 TPP + 0.00309647 Cu2+ + 0.127801 L-Methionine + 0.0908319 UTP + 0.00309647 Ca2+ + 0.0472019 L-Tryptophan + 0.154519 L-Phenylalanine + 0.120677 L-Tyrosine + 0.0761465 L-Cysteine + 0.00309647 Tetrahydrofolate + 0.00309647 Cl- + 0.375389 L-Leucine + 0.0127191 dATP + 0.00309647 Putrescine + 0.0792636 L-Histidine + 0.184355 L-Proline + 0.200831 L-Asparagine + 0.00309647 Co2+ + 0.352233 L-Valine + 0.211073 L-Threonine + 0.00309647 Calomide + 0.00309647 10-Formyltetrahydrofolate + 0.00309647 K+ + 0.00309647 Riboflavin + 0.0193189 dGTP + 0.00309647 Mg + 0.00309647 Spermidine + 0.241799 L-Isoleucine + 0.00309647 5-Methyltetrahydrofolate + 0.0193189 dCTP + 0.0127191 TTP + 0.00309647 Siroheme + 0.0250106 Bactoprenyl diphosphate + 0.00309647 Fe2+ + 0.00309647 fe3 + 0.00309647 ACP + 0.00309647 2-Demethylmenaquinone 8 + 0.0250106 core oligosaccharide lipid A + 0.00309647 Menaquinone 8 + 0.010648 phosphatidylethanolamine dioctadecanoyl + 0.010648 Phosphatidylglycerol dioctadecanoyl + 0.00309647 Ubiquinone-8 + 0.0250106 Peptidoglycan polymer (n subunits) + 0.010648 Diisoheptadecanoylphosphatidylethanolamine + 0.010648 Dianteisoheptadecanoylphosphatidylethanolamine + 0.010648 Diisoheptadecanoylphosphatidylglycerol + 0.010648 Dianteisoheptadecanoylphosphatidylglycerol + 0.010648 Stearoylcardiolipin (B. subtilis) + 0.010648 Isoheptadecanoylcardiolipin (B. subtilis) + 0.010648 Anteisoheptadecanoylcardiolipin (B. subtilis) + Protein biosynthesis + DNA replication + RNA transcription => 40 ADP + 39.9969 Phosphate + 0.484594 PPi + 40 H+ + 0.00309647 Dimethylbenzimidazole + 0.00309647 Cobinamide + Biomass + 0.00309647 apo-ACP + 0.0250106 Peptidoglycan polymer (n-1 subunits)  (cytosol)

33. Peptidoglycan subunit synthesis
   Undecaprenyl-diphospho-N-acetylmuramoyl--N-acetylglucosamine-L-ala-D-glu-meso-2-6-diaminopimeloyl-D-ala-D-ala + Peptidoglycan polymer (n-1 subunits) <=> Bactoprenyl diphosphate + Peptidoglycan polymer (n subunits)  (cytosol)
   Genes: TERRO_RS03640 and TERRO_RS18590

34. anteisoheptadecanoyl-CDPdiacylglycerol:sn-glycerol-3-phosphate 3-phosphatidyltransferase, EC 2.7.8.5
   Glycerol-3-phosphate + CDP-1,2-dianteisoheptadecanoylglycerol <=> CMP + Dianteisoheptadecanoylphosphatidylglycerophosphate  (cytosol)
   Genes: TERRO_RS20440 and TERRO_RS13680 and TERRO_RS00125

35. anteisoheptadecanoyl-Phosphatidylglycerophosphate phosphohydrolase, EC 3.1.3.27
   H2O + Dianteisoheptadecanoylphosphatidylglycerophosphate => Phosphate + H+ + Dianteisoheptadecanoylphosphatidylglycerol  (cytosol)
   Genes: TERRO_RS04650

36. anteisoheptadecanoyl-cardiolipin synthase
   2 Dianteisoheptadecanoylphosphatidylglycerol => Glycerol + Anteisoheptadecanoylcardiolipin (B. subtilis)  (cytosol)

37. anteisoheptadecanoyl-glycerol-3-phosphate O-acyltransferase, EC 2.3.1.15
   Glycerol-3-phosphate + fa12coa => CoA + 1-anteisoheptadecanoyl-sn-glycerol 3-phosphate  (cytosol)
   Genes: TERRO_RS04635 and TERRO_RS20035

38. 12-methyl-tetra-decanoyl-ACP:[acyl-carrier-protein] transferase, EC 2.3.1.0
   CoA + 2 H+ + 12-methyl-tetra-decanoyl-ACP <=> fa4coa + ACP  (cytosol)
   Genes: TERRO_RS18985

39. anteisopentadecanoyl-glycerol-3-phosphate O-acyltransferase, EC 2.3.1.15
   Glycerol-3-phosphate + fa4coa => CoA + 1-anteisopentadecanoyl-sn-glycerol 3-phosphate  (cytosol)
   Genes: TERRO_RS04635 and TERRO_RS20035

40. anteisopentadecanoyl-1-acylglycerol-3-phosphate O-acyltransferase, EC 2.3.1.51
   fa4coa + 1-anteisopentadecanoyl-sn-glycerol 3-phosphate => CoA + H+ + 1,2-dianteisopentadecanoyl-sn-glycerol 3-phosphate  (cytosol)
   Genes: TERRO_RS22385 and TERRO_RS18530 and TERRO_RS21515

41. anteisopentadecanoyl-phosphatidate cytidylyltransferase, EC 2.7.7.41
   CTP + 1,2-dianteisopentadecanoyl-sn-glycerol 3-phosphate <=> PPi + H+ + CDP-1,2-dianteisopentadecanoylglycerol  (cytosol)
   Genes: TERRO_RS04540

42. anteisopentadecanoyl-CDPdiacylglycerol-serine O-phosphatidyltransferase, EC 2.7.8.8
   L-Serine + CDP-1,2-dianteisopentadecanoylglycerol => CMP + 2 H+ + Dianteisopentadecanoylphosphatidylserine  (cytosol)
   Genes: TERRO_RS16775

43. anteisopentadecanoyl-phosphatidylserine decarboxylase, EC 4.1.1.65
   2 H+ + Dianteisopentadecanoylphosphatidylserine <=> CO2 + Dianteisopentadecanoylphosphatidylethanolamine  (cytosol)
   Genes: TERRO_RS16770

44. anteisopentadecanoyl-CDPdiacylglycerol:sn-glycerol-3-phosphate 3-phosphatidyltransferase, EC 2.7.8.5
   Glycerol-3-phosphate + CDP-1,2-dianteisopentadecanoylglycerol <=> CMP + Dianteisopentadecanoylphosphatidylglycerophosphate  (cytosol)
   Genes: TERRO_RS20440 and TERRO_RS13680 and TERRO_RS00125

45. anteisopentadecanoyl-Phosphatidylglycerophosphate phosphohydrolase, EC 3.1.3.27
   H2O + Dianteisopentadecanoylphosphatidylglycerophosphate => Phosphate + H+ + Dianteisopentadecanoylphosphatidylglycerol  (cytosol)
   Genes: TERRO_RS04650

46. 12-methyl-tridecanoyl-ACP:[acyl-carrier-protein] transferase, EC 2.3.1.0
   CoA + 2 H+ + 12-methyl-tridecanoyl-ACP <=> fa1coa + ACP  (cytosol)
   Genes: TERRO_RS18985

47. isotetradecanoyl-1-acylglycerol-3-phosphate O-acyltransferase, EC 2.3.1.51
   fa1coa + 1-isotetradecanoyl-sn-glycerol 3-phosphate => CoA + H+ + 1,2-diisotetradecanoyl-sn-glycerol 3-phosphate  (cytosol)
   Genes: TERRO_RS18530 and TERRO_RS22385 and TERRO_RS21515

48. isotetradecanoyl-phosphatidate cytidylyltransferase, EC 2.7.7.41
   CTP + 1,2-diisotetradecanoyl-sn-glycerol 3-phosphate <=> PPi + H+ + CDP-1,2-diisotetradecanoylglycerol  (cytosol)
   Genes: TERRO_RS04540

49. isotetradecanoyl-CDPdiacylglycerol-serine O-phosphatidyltransferase, EC 2.7.8.8
   L-Serine + CDP-1,2-diisotetradecanoylglycerol => CMP + 2 H+ + Diisotetradecanoylphosphatidylserine  (cytosol)
   Genes: TERRO_RS16775

50. isotetradecanoyl-phosphatidylserine decarboxylase, EC 4.1.1.65
   2 H+ + Diisotetradecanoylphosphatidylserine <=> CO2 + Diisotetradecanoylphosphatidylethanolamine  (cytosol)
   Genes: TERRO_RS16770

51. isotetradecanoyl-CDPdiacylglycerol:sn-glycerol-3-phosphate 3-phosphatidyltransferase, EC 2.7.8.5
   Glycerol-3-phosphate + CDP-1,2-diisotetradecanoylglycerol <=> CMP + Diisotetradecanoylphosphatidylglycerophosphate  (cytosol)
   Genes: TERRO_RS20440 and TERRO_RS13680 and TERRO_RS00125

52. isotetradecanoyl-Phosphatidylglycerophosphate phosphohydrolase, EC 3.1.3.27
   H2O + Diisotetradecanoylphosphatidylglycerophosphate => Phosphate + H+ + Diisotetradecanoylphosphatidylglycerol  (cytosol)
   Genes: TERRO_RS04650

53. isotetradecanoyl-glycerol-3-phosphate O-acyltransferase, EC 2.3.1.15
   Glycerol-3-phosphate + fa1coa => CoA + 1-isotetradecanoyl-sn-glycerol 3-phosphate  (cytosol)
   Genes: TERRO_RS04635 and TERRO_RS20035

54. 15-methyl-hexa-decanoyl-ACP:[acyl-carrier-protein] transferase, EC 2.3.1.0
   CoA + 2 H+ + 15-methyl-hexa-decanoyl-ACP <=> fa11coa + ACP  (cytosol)
   Genes: TERRO_RS18985

55. isoheptadecanoyl-glycerol-3-phosphate O-acyltransferase, EC 2.3.1.15
   Glycerol-3-phosphate + fa11coa => CoA + 1-isoheptadecanoyl-sn-glycerol 3-phosphate  (cytosol)
   Genes: TERRO_RS04635 and TERRO_RS20035

56. isoheptadecanoyl-1-acylglycerol-3-phosphate O-acyltransferase, EC 2.3.1.51
   fa11coa + 1-isoheptadecanoyl-sn-glycerol 3-phosphate => CoA + H+ + 1,2-diisoheptadecanoyl-sn-glycerol 3-phosphate  (cytosol)
   Genes: TERRO_RS22385 and TERRO_RS18530 and TERRO_RS21515

57. isoheptadecanoyl-phosphatidate cytidylyltransferase, EC 2.7.7.41
   CTP + 1,2-diisoheptadecanoyl-sn-glycerol 3-phosphate <=> PPi + H+ + CDP-1,2-diisoheptadecanoylglycerol  (cytosol)
   Genes: TERRO_RS04540

58. isoheptadecanoyl-CDPdiacylglycerol-serine O-phosphatidyltransferase, EC 2.7.8.8
   L-Serine + CDP-1,2-diisoheptadecanoylglycerol => CMP + 2 H+ + Diisoheptadecanoylphosphatidylserine  (cytosol)
   Genes: TERRO_RS16775

59. isoheptadecanoyl-phosphatidylserine decarboxylase, EC 4.1.1.65
   2 H+ + Diisoheptadecanoylphosphatidylserine <=> CO2 + Diisoheptadecanoylphosphatidylethanolamine  (cytosol)
   Genes: TERRO_RS16770

60. isoheptadecanoyl-CDPdiacylglycerol:sn-glycerol-3-phosphate 3-phosphatidyltransferase, EC 2.7.8.5
   Glycerol-3-phosphate + CDP-1,2-diisoheptadecanoylglycerol <=> CMP + Diisoheptadecanoylphosphatidylglycerophosphate  (cytosol)
   Genes: TERRO_RS20440 and TERRO_RS13680 and TERRO_RS00125

61. isoheptadecanoyl-Phosphatidylglycerophosphate phosphohydrolase, EC 3.1.3.27
   H2O + Diisoheptadecanoylphosphatidylglycerophosphate => Phosphate + H+ + Diisoheptadecanoylphosphatidylglycerol  (cytosol)
   Genes: TERRO_RS04650

62. isoheptadecanoyl-cardiolipin synthase
   2 Diisoheptadecanoylphosphatidylglycerol => Glycerol + Isoheptadecanoylcardiolipin (B. subtilis)  (cytosol)

63. 3-methylbutanoyl-CoA:[acyl-carrier-protein] transferase, EC 2.3.1.0
   Isovaleryl-CoA + ACP <=> CoA + H+ + isovaleryl-ACP  (cytosol)
   Genes: TERRO_RS18985

64. 3-methylbutanoyl-ACP:malonyl-[acyl-carrier-protein] C-acyltransferase (decarboxylating), EC 2.3.1.0
   Malonyl-acyl-carrierprotein- + isovaleryl-ACP => CO2 + ACP + 5-methyl-3-oxo-hexanoyl-ACP  (cytosol)
   Genes: TERRO_RS04690 and TERRO_RS20930 and TERRO_RS02735

65. 5-methyl-3-oxo-hexanoyl-ACP:NADP+ oxidoreductase, EC 1.1.1.0
   NADPH + H+ + 5-methyl-3-oxo-hexanoyl-ACP <=> NADP + 5-methyl-3-hydroxy-hexanoyl-ACP  (cytosol)
   Genes: TERRO_RS01980 and TERRO_RS20230 and TERRO_RS17550 and TERRO_RS00190 and TERRO_RS13320 and TERRO_RS03495 and TERRO_RS13315 and TERRO_RS06000 and TERRO_RS15395 and TERRO_RS00505 and TERRO_RS08025 and TERRO_RS08900 and TERRO_RS00195 and TERRO_RS18790 and TERRO_RS13265

66. 5-methyl-3-hydroxy-hexanoyl-ACP hydro-lyase, EC 4.2.1.0
   5-methyl-3-hydroxy-hexanoyl-ACP => H2O + 5-methyl-trans-hex-2-enoyl-ACP  (cytosol)

67. 5-methyl-trans-hex-2-enoyl-ACP:NAD+ oxidoreductase (A-specific), EC 1.3.1.0
   NADH + H+ + 5-methyl-trans-hex-2-enoyl-ACP => NAD + 5-methyl-hexanoyl-ACP  (cytosol)
   Genes: TERRO_RS16685

68. 5-methyl-hexanoyl-ACP:malonyl-[acyl-carrier-protein] C-acyltransferase (decarboxylating), EC 2.3.1.0
   Malonyl-acyl-carrierprotein- + 5-methyl-hexanoyl-ACP => CO2 + ACP + 7-methyl-3-oxo-octanoyl-ACP  (cytosol)
   Genes: TERRO_RS04690 and TERRO_RS20930 and TERRO_RS02735

69. 7-methyl-3-oxo-octanoyl-ACP:NADP+ oxidoreductase, EC 1.1.1.0
   NADPH + H+ + 7-methyl-3-oxo-octanoyl-ACP <=> NADP + 7-methyl-3-hydroxy-octanoyl-ACP  (cytosol)
   Genes: TERRO_RS01980 and TERRO_RS20230 and TERRO_RS17550 and TERRO_RS00190 and TERRO_RS13320 and TERRO_RS03495 and TERRO_RS13315 and TERRO_RS06000 and TERRO_RS15395 and TERRO_RS00505 and TERRO_RS08025 and TERRO_RS08900 and TERRO_RS00195 and TERRO_RS18790 and TERRO_RS13265

70. 7-methyl-3-hydroxy-octanoyl-ACP hydro-lyase, EC 4.2.1.0
   7-methyl-3-hydroxy-octanoyl-ACP => H2O + 7-methyl-trans-oct-2-enoyl-ACP  (cytosol)

71. 7-methyl-trans-oct-2-enoyl-ACP:NAD+ oxidoreductase (A-specific), EC 1.3.1.0
   NADH + H+ + 7-methyl-trans-oct-2-enoyl-ACP => NAD + 7-methyl-octanoyl-ACP  (cytosol)
   Genes: TERRO_RS16685

72. 7-methyl-octanoyl-ACP:malonyl-[acyl-carrier-protein] C-acyltransferase (decarboxylating), EC 2.3.1.0
   Malonyl-acyl-carrierprotein- + 7-methyl-octanoyl-ACP => CO2 + ACP + 9-methyl-3-oxo-decanoyl-ACP  (cytosol)
   Genes: TERRO_RS04690 and TERRO_RS20930 and TERRO_RS02735

73. 9-methyl-3-oxo-decanoyl-ACP:NADP+ oxidoreductase, EC 1.1.1.0
   NADPH + H+ + 9-methyl-3-oxo-decanoyl-ACP <=> NADP + 9-methyl-3-hydroxy-decanoyl-ACP  (cytosol)
   Genes: TERRO_RS01980 and TERRO_RS20230 and TERRO_RS17550 and TERRO_RS00190 and TERRO_RS13320 and TERRO_RS03495 and TERRO_RS13315 and TERRO_RS06000 and TERRO_RS15395 and TERRO_RS00505 and TERRO_RS08025 and TERRO_RS08900 and TERRO_RS00195 and TERRO_RS18790 and TERRO_RS13265

74. 9-methyl-3-hydroxy-decanoyl-ACP hydro-lyase, EC 4.2.1.0
   9-methyl-3-hydroxy-decanoyl-ACP => H2O + 9-methyl-trans-dec-2-enoyl-ACP  (cytosol)

75. 9-methyl-trans-dec-2-enoyl-ACP:NAD+ oxidoreductase (A-specific), EC 1.3.1.0
   NADH + H+ + 9-methyl-trans-dec-2-enoyl-ACP => NAD + 9-methyl-decanoyl-ACP  (cytosol)
   Genes: TERRO_RS16685

76. 9-methyl-decanoyl-ACP:malonyl-[acyl-carrier-protein] C-acyltransferase (decarboxylating), EC 2.3.1.0
   Malonyl-acyl-carrierprotein- + 9-methyl-decanoyl-ACP => CO2 + ACP + 11-methyl-3-oxo-dodecanoyl-ACP  (cytosol)
   Genes: TERRO_RS04690 and TERRO_RS20930 and TERRO_RS02735

77. 11-methyl-3-oxo-dodecanoyl-ACP:NADP+ oxidoreductase, EC 1.1.1.0
   NADPH + H+ + 11-methyl-3-oxo-dodecanoyl-ACP <=> NADP + 11-methyl-3-hydroxy-dodecanoyl-ACP  (cytosol)
   Genes: TERRO_RS01980 and TERRO_RS20230 and TERRO_RS17550 and TERRO_RS00190 and TERRO_RS13320 and TERRO_RS03495 and TERRO_RS13315 and TERRO_RS06000 and TERRO_RS15395 and TERRO_RS00505 and TERRO_RS08025 and TERRO_RS08900 and TERRO_RS00195 and TERRO_RS18790 and TERRO_RS13265

78. 11-methyl-3-hydroxy-dodecanoyl-ACP hydro-lyase, EC 4.2.1.0
   11-methyl-3-hydroxy-dodecanoyl-ACP => H2O + 11-methyl-trans-dodec-2-enoyl-ACP  (cytosol)

79. 11-methyl-trans-dodec-2-enoyl-ACP:NAD+ oxidoreductase (A-specific), EC 1.3.1.0
   NADH + H+ + 11-methyl-trans-dodec-2-enoyl-ACP => NAD + 11-methyl-dodecanoyl-ACP  (cytosol)
   Genes: TERRO_RS16685

80. 11-methyl-dodecanoyl-ACP:malonyl-[acyl-carrier-protein] C-acyltransferase (decarboxylating), EC 2.3.1.0
   Malonyl-acyl-carrierprotein- + 11-methyl-dodecanoyl-ACP => CO2 + ACP + 13-methyl-3-oxo-tetra-decanoyl-ACP  (cytosol)
   Genes: TERRO_RS04690 and TERRO_RS20930 and TERRO_RS02735

81. 13-methyl-3-oxo-tetra-decanoyl-ACP:NADP+ oxidoreductase, EC 1.1.1.0
   NADPH + H+ + 13-methyl-3-oxo-tetra-decanoyl-ACP <=> NADP + 13-methyl-3-hydroxy-tetra-decanoyl-ACP  (cytosol)
   Genes: TERRO_RS01980 and TERRO_RS20230 and TERRO_RS17550 and TERRO_RS13320 and TERRO_RS00190 and TERRO_RS03495 and TERRO_RS13315 and TERRO_RS15395 and TERRO_RS06000 and TERRO_RS00505 and TERRO_RS00195 and TERRO_RS08025 and TERRO_RS08900 and TERRO_RS18790 and TERRO_RS13265

82. 13-methyl-3-hydroxy-tetra-decanoyl-ACP hydro-lyase, EC 4.2.1.0
   13-methyl-3-hydroxy-tetra-decanoyl-ACP => H2O + 13-methyl-trans-tetra-dec-2-enoyl-ACP  (cytosol)

83. 13-methyl-trans-tetra-dec-2-enoyl-ACP:NAD+ oxidoreductase (A-specific), EC 1.3.1.0
   NADH + H+ + 13-methyl-trans-tetra-dec-2-enoyl-ACP => NAD + 13-methyl-tetra-decanoyl-ACP  (cytosol)
   Genes: TERRO_RS16685

84. 13-methyl-tetra-decanoyl-ACP:malonyl-[acyl-carrier-protein] C-acyltransferase (decarboxylating), EC 2.3.1.0
   Malonyl-acyl-carrierprotein- + 13-methyl-tetra-decanoyl-ACP => CO2 + ACP + 15-methyl-3-oxo-hexa-decanoyl-ACP  (cytosol)
   Genes: TERRO_RS04690 and TERRO_RS20930 and TERRO_RS02735

85. 15-methyl-3-oxo-hexa-decanoyl-ACP:NADP+ oxidoreductase, EC 1.1.1.0
   NADPH + H+ + 15-methyl-3-oxo-hexa-decanoyl-ACP <=> NADP + 15-methyl-3-hydroxy-hexa-decanoyl-ACP  (cytosol)
   Genes: TERRO_RS01980 and TERRO_RS20230 and TERRO_RS17550 and TERRO_RS00190 and TERRO_RS13320 and TERRO_RS03495 and TERRO_RS13315 and TERRO_RS15395 and TERRO_RS06000 and TERRO_RS00505 and TERRO_RS00195 and TERRO_RS08025 and TERRO_RS08900 and TERRO_RS18790 and TERRO_RS13265

86. 15-methyl-3-hydroxy-hexa-decanoyl-ACP hydro-lyase, EC 4.2.1.0
   15-methyl-3-hydroxy-hexa-decanoyl-ACP => H2O + 15-methyl-trans-hexa-dec-2-enoyl-ACP  (cytosol)

87. 15-methyl-trans-hexa-dec-2-enoyl-ACP:NAD+ oxidoreductase (A-specific), EC 1.3.1.0
   NADH + H+ + 15-methyl-trans-hexa-dec-2-enoyl-ACP => NAD + 15-methyl-hexa-decanoyl-ACP  (cytosol)
   Genes: TERRO_RS16685

88. 4-methyl-3-oxo-pentanoyl-ACP:NADP+ oxidoreductase, EC 1.1.1.0
   NADPH + H+ + 4-methyl-3-oxo-pentanoyl-ACP <=> NADP + 4-methyl-3-hydroxy-pentanoyl-ACP  (cytosol)
   Genes: TERRO_RS01980 and TERRO_RS20230 and TERRO_RS17550 and TERRO_RS00190 and TERRO_RS13320 and TERRO_RS03495 and TERRO_RS13315 and TERRO_RS15395 and TERRO_RS06000 and TERRO_RS00505 and TERRO_RS00195 and TERRO_RS08025 and TERRO_RS08900 and TERRO_RS18790 and TERRO_RS13265

89. 4-methyl-3-oxo-hexanoyl-ACP:NADP+ oxidoreductase, EC 1.1.1.0
   NADPH + H+ + 4-methyl-3-oxo-hexanoyl-ACP <=> NADP + 4-methyl-3-hydroxy-hexanoyl-ACP  (cytosol)
   Genes: TERRO_RS01980 and TERRO_RS20230 and TERRO_RS17550 and TERRO_RS13320 and TERRO_RS00190 and TERRO_RS03495 and TERRO_RS13315 and TERRO_RS15395 and TERRO_RS06000 and TERRO_RS00505 and TERRO_RS00195 and TERRO_RS08025 and TERRO_RS08900 and TERRO_RS18790 and TERRO_RS13265

90. 4-methyl-3-hydroxy-hexanoyl-ACP hydro-lyase, EC 4.2.1.0
   4-methyl-3-hydroxy-hexanoyl-ACP => H2O + 4-methyl-trans-hex-2-enoyl-ACP  (cytosol)

91. 4-methyl-trans-hex-2-enoyl-ACP:NAD+ oxidoreductase (A-specific), EC 1.3.1.0
   NADH + H+ + 4-methyl-trans-hex-2-enoyl-ACP => NAD + 4-methyl-hexanoyl-ACP  (cytosol)
   Genes: TERRO_RS16685

92. 4-methyl-hexanoyl-ACP:malonyl-[acyl-carrier-protein] C-acyltransferase (decarboxylating), EC 2.3.1.0
   Malonyl-acyl-carrierprotein- + 4-methyl-hexanoyl-ACP => CO2 + ACP + 6-methyl-3-oxo-octanoyl-ACP  (cytosol)
   Genes: TERRO_RS04690 and TERRO_RS20930 and TERRO_RS02735

93. 6-methyl-3-oxo-octanoyl-ACP:NADP+ oxidoreductase, EC 1.1.1.0
   NADPH + H+ + 6-methyl-3-oxo-octanoyl-ACP <=> NADP + 6-methyl-3-hydroxy-octanoyl-ACP  (cytosol)
   Genes: TERRO_RS01980 and TERRO_RS20230 and TERRO_RS17550 and TERRO_RS13320 and TERRO_RS00190 and TERRO_RS03495 and TERRO_RS13315 and TERRO_RS06000 and TERRO_RS15395 and TERRO_RS00505 and TERRO_RS08025 and TERRO_RS08900 and TERRO_RS00195 and TERRO_RS18790 and TERRO_RS13265